# Degradation of aromatic compounds - Lacrimispora xylanolytica
KEGG pathway lxa01220
Organism: Lacrimispora xylanolytica (Prokaryotes > Bacteria > Clostridia > Lacrimispora)
Projected from a reference pathway through KEGG orthologs, so not all of it need apply to this organism.
Class: Pathway map

Reactions:
  Acetaldehyde => Acetyl-CoA. Acetaldehyde + CoA + NAD+ <=> Acetyl-CoA + NADH + H+ (R00228, EC 1.2.1.10). Catalysed by acetaldehyde dehydrogenase / alcohol dehydrogenase: adhE (OW255_00110).
  Phenol => 4-Hydroxybenzoate. 4-Hydroxybenzoate <=> Phenol + CO2 (R01238, EC 4.1.1.61). Catalysed by vanillate/4-hydroxybenzoate decarboxylase subunit C: OW255_11135; flavin prenyltransferase: OW255_08100, OW255_11120; vanillate/4-hydroxybenzoate decarboxylase subunit D: OW255_11130.
  6-Hydroxyhexanoic acid => Adipate semialdehyde. 6-Hydroxyhexanoic acid + NADP+ <=> Adipate semialdehyde + NADPH + H+ (R05231, EC 1.1.1.2). Catalysed by alcohol dehydrogenase (NADP+): OW255_02435.
  1-Hydroxymethylnaphthalene => 1-Naphthaldehyde. 1-Hydroxymethylnaphthalene + NAD+ <=> 1-Naphthaldehyde + NADH + H+ (R06917, EC 1.1.1.1). Catalysed by acetaldehyde dehydrogenase / alcohol dehydrogenase: adhE.
  (2-Naphthyl)methanol => 2-Naphthaldehyde. (2-Naphthyl)methanol + NAD+ <=> 2-Naphthaldehyde + NADH + H+ (R06927, EC 1.1.1.1). Catalysed by acetaldehyde dehydrogenase / alcohol dehydrogenase: adhE.
